A KEGG organism pathway
Organism: Pseudoalteromonas sp. SM9913 (Prokaryotes > Bacteria > other Gammaproteobacteria > Pseudoalteromonas)
Genes are placed on KEGG's reference pathway by orthology. The organism may not use every step.

Genes:
* nudH (PSM_A2322): dinucleoside polyphosphate hydrolase [K08311; EC 3.6.1.-]
* PSM_A1243: RNase E: endoribonuclease for rRNA processing and mRNA degradation; member of the degradosome; involved in the production of [K08300; EC 3.1.26.12]
* rhlB (PSM_A0122): ATP-dependent RNA helicase RhlB [K03732; EC 5.6.2.7]
* eno (PSM_A2326): phosphopyruvate hydratase [K01689; EC 4.2.1.11]
* pnp (PSM_A1071): polynucleotide phosphorylase/polyadenylase [K00962; EC 2.7.7.8]
* rhlE (PSM_A1118): ATP-dependent RNA helicase [K11927; EC 5.6.2.7]
* rhlE (PSM_B0485): ATP-dependent RNA helicase [K11927; EC 5.6.2.7]
* PSM_A2422: ATP-dependent RNA helicase [K11927; EC 5.6.2.7]
* rhlE (PSM_A3091): ATP-dependent RNA helicase [K11927; EC 5.6.2.7]
* rnr (PSM_A0534): RNase R, 3'-5' exoribonuclease [K12573; EC 3.1.13.1]
* deaD (PSM_A1057): ATP-dependent RNA helicase, cold shock protein A [K05592; EC 5.6.2.7]
* recQ (PSM_A2553): ATP-dependent DNA helicase [K03654; EC 5.6.2.4]
* PSM_B0138: putative helicase (recQ-like) [K03654; EC 5.6.2.4]
* rho (PSM_A0120): transcription termination factor Rho [K03628]
* PSM_A1533: 6-phosphofructokinase [K00850; EC 2.7.1.11]
* dnaK (PSM_B0426): chaperone protein dnaK (heat shock protein 70) (heat shock 70 kDa protein) (HSP70) [K04043]
* groEL (PSM_A2832): chaperonin GroEL [K04077; EC 5.6.1.7]
* hfq (PSM_A2820): polyA-binding protein [K03666]
* pcnB (PSM_A2456): poly(A) polymerase I [K00970; EC 2.7.7.19]

This pathway is RNA degradation - Pseudoalteromonas sp. SM9913.
KEGG pathway psm03018
Class: Genetic Information Processing > Folding, sorting and degradation
